glyphosate degradation III in an organism or community that the file does not name
Subsystem of output_orthofinder_from_HS (PaulineGHG/aucomana), a genome-scale metabolic model of an organism or community that the file does not name. It holds 3 reactions and 4 genes.

reaction | equation | compartment | EC | gene rule | PMID
INORGPYROPHOSPHAT-RXN: inorganic diphosphatase | H2O + diphosphate => H+ + 2 phosphate | cytosol | - | EC042_4705 | -
RXN-17957: phosphonate C-P lyase system protein PhnL | glyphosate + ATP => α-D-ribose-1-[N-(phosphonomethyl)glycine] 5-triphosphate + adenine | cytosol | - | (EC042_4463) or (EC042_4468) | -
ADENPRIBOSYLTRAN-RXN: adenine phosphoribosyltransferase | adenine + 5-phospho-α-D-ribose 1-diphosphate => AMP + diphosphate | cytosol | - | EC042_0507 | -